One subsystem of AGORA2 Streptococcus mutans TCI 92, a genome-scale metabolic model of Streptococcus mutans TCI 92, version 2.01: 7 reactions and 8 genes.

1. N-acetylglutamate synthase, EC 2.3.1.1
   Acetyl-CoA + L-glutamate -> N-acetyl-L-glutamate(2-) + CoA + H+  (cytosol)
   Genes: K5K_RS0102985

2. N-acetyl-g-glutamyl-phosphate reductase, EC 1.2.1.38
   2-acetamido-5-oxopentanoate + NADP+ + phosphate <-> N-acetyl-L-gamma-glutamyl phosphate(3-) + H+ + NADPH  (cytosol)
   Genes: argC [WP_002268819.1] or K5K_RS0102980

3. L-Glutamate 5-Semialdehyde Dehydratase (Spontaneous)
   L-Glutamate 5-semialdehyde -> 1-Pyrroline-5-carboxylate + H2O + H+  (cytosol)

4. Glycine Amidinotransferase, Cytosolic, EC 2.1.4.1
   L-arginine + Glycine <-> guanidinoacetic acid + Ornithine  (cytosol)
   Genes: K5K_RS0102205

5. ornithine carbamoyltransferase, EC 2.1.3.3
   Carbamoyl phosphate + Ornithine <-> L-citrulline + H+ + phosphate  (cytosol)
   Genes: K5K_RS0102540 or WP_002279798.1

6. Ornithine Decarboxylase, EC 4.1.1.17
   H+ + Ornithine -> CO2 + Putrescine  (cytosol)
   Genes: WP_002262554.1 or K5K_RS0107790

7. Spermidine Synthase, EC 2.5.1.16
   S-Adenosylmethioninamine + Putrescine -> 5-Methylthioadenosine + H+ + Spermidine  (cytosol)

Genes: K5K_RS0102985, argC, K5K_RS0102980, K5K_RS0102205, K5K_RS0102540, WP_002279798.1, WP_002262554.1, K5K_RS0107790

Subsystem: Urea cycle